Organism: Homo sapiens

## Associated metabolites
TG(18:3(9Z,12Z,15Z)/20:5(5Z,8Z,11Z,14Z,17Z)/22:6(4Z,7Z,10Z,13Z,16Z,19Z)); TG(18:3(9Z,12Z,15Z)/20:5(5Z,8Z,11Z,14Z,17Z)/O-18:0); TG(18:3(9Z,12Z,15Z)/22:5(7Z,10Z,13Z,16Z,19Z)/18:3(9Z,12Z,15Z)); TG(18:3(9Z,12Z,15Z)/22:5(7Z,10Z,13Z,16Z,19Z)/18:4(6Z,9Z,12Z,15Z)); TG(18:3(9Z,12Z,15Z)/22:5(7Z,10Z,13Z,16Z,19Z)/20:4(8Z,11Z,14Z,17Z)); TG(18:3(9Z,12Z,15Z)/22:5(7Z,10Z,13Z,16Z,19Z)/20:5(5Z,8Z,11Z,14Z,17Z)); TG(18:3(9Z,12Z,15Z)/22:5(7Z,10Z,13Z,16Z,19Z)/22:5(7Z,10Z,13Z,16Z,19Z)); TG(18:3(9Z,12Z,15Z)/22:5(7Z,10Z,13Z,16Z,19Z)/22:6(4Z,7Z,10Z,13Z,16Z,19Z)); TG(18:3(9Z,12Z,15Z)/22:5(7Z,10Z,13Z,16Z,19Z)/O-18:0); TG(18:3(9Z,12Z,15Z)/22:6(4Z,7Z,10Z,13Z,16Z,19Z)/18:3(9Z,12Z,15Z)); TG(18:3(9Z,12Z,15Z)/22:6(4Z,7Z,10Z,13Z,16Z,19Z)/18:4(6Z,9Z,12Z,15Z)); TG(18:3(9Z,12Z,15Z)/22:6(4Z,7Z,10Z,13Z,16Z,19Z)/20:4(8Z,11Z,14Z,17Z)); TG(18:3(9Z,12Z,15Z)/22:6(4Z,7Z,10Z,13Z,16Z,19Z)/20:5(5Z,8Z,11Z,14Z,17Z)); TG(18:3(9Z,12Z,15Z)/22:6(4Z,7Z,10Z,13Z,16Z,19Z)/22:5(7Z,10Z,13Z,16Z,19Z)); TG(18:3(9Z,12Z,15Z)/22:6(4Z,7Z,10Z,13Z,16Z,19Z)/22:6(4Z,7Z,10Z,13Z,16Z,19Z)); TG(18:3(9Z,12Z,15Z)/22:6(4Z,7Z,10Z,13Z,16Z,19Z)/O-18:0); TG(18:3(9Z,12Z,15Z)/O-18:0/18:3(9Z,12Z,15Z)); TG(18:3(9Z,12Z,15Z)/O-18:0/18:4(6Z,9Z,12Z,15Z)); TG(18:3(9Z,12Z,15Z)/O-18:0/20:4(8Z,11Z,14Z,17Z)); TG(18:3(9Z,12Z,15Z)/O-18:0/20:5(5Z,8Z,11Z,14Z,17Z)); TG(18:3(9Z,12Z,15Z)/O-18:0/22:5(7Z,10Z,13Z,16Z,19Z)); TG(18:3(9Z,12Z,15Z)/O-18:0/22:6(4Z,7Z,10Z,13Z,16Z,19Z)); TG(18:4(6Z,9Z,12Z,15Z)/14:0/18:4(6Z,9Z,12Z,15Z)); TG(18:4(6Z,9Z,12Z,15Z)/14:0/20:4(8Z,11Z,14Z,17Z)); TG(18:4(6Z,9Z,12Z,15Z)/14:0/20:5(5Z,8Z,11Z,14Z,17Z)); TG(18:4(6Z,9Z,12Z,15Z)/14:0/22:5(7Z,10Z,13Z,16Z,19Z)); TG(18:4(6Z,9Z,12Z,15Z)/14:0/22:6(4Z,7Z,10Z,13Z,16Z,19Z)); TG(18:4(6Z,9Z,12Z,15Z)/14:0/O-18:0); TG(18:4(6Z,9Z,12Z,15Z)/15:0/18:4(6Z,9Z,12Z,15Z)); TG(18:4(6Z,9Z,12Z,15Z)/15:0/20:4(8Z,11Z,14Z,17Z)); TG(18:4(6Z,9Z,12Z,15Z)/15:0/20:5(5Z,8Z,11Z,14Z,17Z)); TG(18:4(6Z,9Z,12Z,15Z)/15:0/22:5(7Z,10Z,13Z,16Z,19Z)); TG(18:4(6Z,9Z,12Z,15Z)/15:0/22:6(4Z,7Z,10Z,13Z,16Z,19Z)); TG(18:4(6Z,9Z,12Z,15Z)/15:0/O-18:0); TG(18:4(6Z,9Z,12Z,15Z)/16:0/18:4(6Z,9Z,12Z,15Z)); TG(18:4(6Z,9Z,12Z,15Z)/16:0/20:4(8Z,11Z,14Z,17Z)); TG(18:4(6Z,9Z,12Z,15Z)/16:0/20:5(5Z,8Z,11Z,14Z,17Z)); TG(18:4(6Z,9Z,12Z,15Z)/16:0/22:5(7Z,10Z,13Z,16Z,19Z)); TG(18:4(6Z,9Z,12Z,15Z)/16:0/22:6(4Z,7Z,10Z,13Z,16Z,19Z)); TG(18:4(6Z,9Z,12Z,15Z)/16:0/O-18:0); TG(18:4(6Z,9Z,12Z,15Z)/18:0/18:4(6Z,9Z,12Z,15Z)); TG(18:4(6Z,9Z,12Z,15Z)/18:0/20:4(8Z,11Z,14Z,17Z)); TG(18:4(6Z,9Z,12Z,15Z)/18:0/20:5(5Z,8Z,11Z,14Z,17Z)); TG(18:4(6Z,9Z,12Z,15Z)/18:0/22:5(7Z,10Z,13Z,16Z,19Z)); TG(18:4(6Z,9Z,12Z,15Z)/18:0/22:6(4Z,7Z,10Z,13Z,16Z,19Z)); TG(18:4(6Z,9Z,12Z,15Z)/18:0/O-18:0); TG(18:4(6Z,9Z,12Z,15Z)/20:0/18:4(6Z,9Z,12Z,15Z)); TG(18:4(6Z,9Z,12Z,15Z)/20:0/20:4(8Z,11Z,14Z,17Z)); TG(18:4(6Z,9Z,12Z,15Z)/20:0/20:5(5Z,8Z,11Z,14Z,17Z)); TG(18:4(6Z,9Z,12Z,15Z)/20:0/22:5(7Z,10Z,13Z,16Z,19Z)); TG(18:4(6Z,9Z,12Z,15Z)/20:0/22:6(4Z,7Z,10Z,13Z,16Z,19Z)); TG(18:4(6Z,9Z,12Z,15Z)/20:0/O-18:0); TG(18:4(6Z,9Z,12Z,15Z)/22:0/18:4(6Z,9Z,12Z,15Z)); TG(18:4(6Z,9Z,12Z,15Z)/22:0/20:4(8Z,11Z,14Z,17Z)); TG(18:4(6Z,9Z,12Z,15Z)/22:0/20:5(5Z,8Z,11Z,14Z,17Z)); TG(18:4(6Z,9Z,12Z,15Z)/22:0/22:5(7Z,10Z,13Z,16Z,19Z)); TG(18:4(6Z,9Z,12Z,15Z)/22:0/22:6(4Z,7Z,10Z,13Z,16Z,19Z)); TG(18:4(6Z,9Z,12Z,15Z)/22:0/O-18:0); TG(18:4(6Z,9Z,12Z,15Z)/24:0/18:4(6Z,9Z,12Z,15Z)); TG(18:4(6Z,9Z,12Z,15Z)/24:0/20:4(8Z,11Z,14Z,17Z)); TG(18:4(6Z,9Z,12Z,15Z)/24:0/20:5(5Z,8Z,11Z,14Z,17Z)); TG(18:4(6Z,9Z,12Z,15Z)/24:0/22:5(7Z,10Z,13Z,16Z,19Z)); TG(18:4(6Z,9Z,12Z,15Z)/24:0/22:6(4Z,7Z,10Z,13Z,16Z,19Z)); TG(18:4(6Z,9Z,12Z,15Z)/24:0/O-18:0); TG(18:4(6Z,9Z,12Z,15Z)/14:1(9Z)/18:4(6Z,9Z,12Z,15Z)); TG(18:4(6Z,9Z,12Z,15Z)/14:1(9Z)/20:4(8Z,11Z,14Z,17Z)); TG(18:4(6Z,9Z,12Z,15Z)/14:1(9Z)/20:5(5Z,8Z,11Z,14Z,17Z)); TG(18:4(6Z,9Z,12Z,15Z)/14:1(9Z)/22:5(7Z,10Z,13Z,16Z,19Z)); TG(18:4(6Z,9Z,12Z,15Z)/14:1(9Z)/22:6(4Z,7Z,10Z,13Z,16Z,19Z)); TG(18:4(6Z,9Z,12Z,15Z)/14:1(9Z)/O-18:0); TG(18:4(6Z,9Z,12Z,15Z)/16:1(9Z)/18:4(6Z,9Z,12Z,15Z)); TG(18:4(6Z,9Z,12Z,15Z)/16:1(9Z)/20:4(8Z,11Z,14Z,17Z)); TG(18:4(6Z,9Z,12Z,15Z)/16:1(9Z)/20:5(5Z,8Z,11Z,14Z,17Z)); TG(18:4(6Z,9Z,12Z,15Z)/16:1(9Z)/22:5(7Z,10Z,13Z,16Z,19Z)); TG(18:4(6Z,9Z,12Z,15Z)/16:1(9Z)/22:6(4Z,7Z,10Z,13Z,16Z,19Z)); TG(18:4(6Z,9Z,12Z,15Z)/16:1(9Z)/O-18:0); TG(18:4(6Z,9Z,12Z,15Z)/18:1(11Z)/18:4(6Z,9Z,12Z,15Z)); TG(18:4(6Z,9Z,12Z,15Z)/18:1(11Z)/20:4(8Z,11Z,14Z,17Z)); TG(18:4(6Z,9Z,12Z,15Z)/18:1(11Z)/20:5(5Z,8Z,11Z,14Z,17Z)); TG(18:4(6Z,9Z,12Z,15Z)/18:1(11Z)/22:5(7Z,10Z,13Z,16Z,19Z)); TG(18:4(6Z,9Z,12Z,15Z)/18:1(11Z)/22:6(4Z,7Z,10Z,13Z,16Z,19Z)); TG(18:4(6Z,9Z,12Z,15Z)/18:1(11Z)/O-18:0); TG(18:4(6Z,9Z,12Z,15Z)/18:1(9Z)/18:4(6Z,9Z,12Z,15Z)); TG(18:4(6Z,9Z,12Z,15Z)/18:1(9Z)/20:4(8Z,11Z,14Z,17Z)); TG(18:4(6Z,9Z,12Z,15Z)/18:1(9Z)/20:5(5Z,8Z,11Z,14Z,17Z)); TG(18:4(6Z,9Z,12Z,15Z)/18:1(9Z)/22:5(7Z,10Z,13Z,16Z,19Z)); TG(18:4(6Z,9Z,12Z,15Z)/18:1(9Z)/22:6(4Z,7Z,10Z,13Z,16Z,19Z)); TG(18:4(6Z,9Z,12Z,15Z)/18:1(9Z)/O-18:0); TG(18:4(6Z,9Z,12Z,15Z)/20:1(11Z)/18:4(6Z,9Z,12Z,15Z)); TG(18:4(6Z,9Z,12Z,15Z)/20:1(11Z)/20:4(8Z,11Z,14Z,17Z)); TG(18:4(6Z,9Z,12Z,15Z)/20:1(11Z)/20:5(5Z,8Z,11Z,14Z,17Z)); TG(18:4(6Z,9Z,12Z,15Z)/20:1(11Z)/22:5(7Z,10Z,13Z,16Z,19Z)); TG(18:4(6Z,9Z,12Z,15Z)/20:1(11Z)/22:6(4Z,7Z,10Z,13Z,16Z,19Z)); TG(18:4(6Z,9Z,12Z,15Z)/20:1(11Z)/O-18:0); TG(18:4(6Z,9Z,12Z,15Z)/20:3(5Z,8Z,11Z)/18:4(6Z,9Z,12Z,15Z)); TG(18:4(6Z,9Z,12Z,15Z)/20:3(5Z,8Z,11Z)/20:4(8Z,11Z,14Z,17Z)); TG(18:4(6Z,9Z,12Z,15Z)/20:3(5Z,8Z,11Z)/20:5(5Z,8Z,11Z,14Z,17Z)); TG(18:4(6Z,9Z,12Z,15Z)/20:3(5Z,8Z,11Z)/22:5(7Z,10Z,13Z,16Z,19Z)); TG(18:4(6Z,9Z,12Z,15Z)/20:3(5Z,8Z,11Z)/22:6(4Z,7Z,10Z,13Z,16Z,19Z)); TG(18:4(6Z,9Z,12Z,15Z)/20:3(5Z,8Z,11Z)/O-18:0); TG(18:4(6Z,9Z,12Z,15Z)/22:1(13Z)/18:4(6Z,9Z,12Z,15Z)); TG(18:4(6Z,9Z,12Z,15Z)/22:1(13Z)/20:4(8Z,11Z,14Z,17Z)); TG(18:4(6Z,9Z,12Z,15Z)/22:1(13Z)/20:5(5Z,8Z,11Z,14Z,17Z)); TG(18:4(6Z,9Z,12Z,15Z)/22:1(13Z)/22:5(7Z,10Z,13Z,16Z,19Z)); TG(18:4(6Z,9Z,12Z,15Z)/22:1(13Z)/22:6(4Z,7Z,10Z,13Z,16Z,19Z)); TG(18:4(6Z,9Z,12Z,15Z)/22:1(13Z)/O-18:0); TG(18:4(6Z,9Z,12Z,15Z)/24:1(15Z)/18:4(6Z,9Z,12Z,15Z)); TG(18:4(6Z,9Z,12Z,15Z)/24:1(15Z)/20:4(8Z,11Z,14Z,17Z)); TG(18:4(6Z,9Z,12Z,15Z)/24:1(15Z)/20:5(5Z,8Z,11Z,14Z,17Z)); TG(18:4(6Z,9Z,12Z,15Z)/24:1(15Z)/22:5(7Z,10Z,13Z,16Z,19Z)); TG(18:4(6Z,9Z,12Z,15Z)/24:1(15Z)/22:6(4Z,7Z,10Z,13Z,16Z,19Z)); TG(18:4(6Z,9Z,12Z,15Z)/24:1(15Z)/O-18:0); TG(18:4(6Z,9Z,12Z,15Z)/18:2(9Z,12Z)/18:4(6Z,9Z,12Z,15Z)); TG(18:4(6Z,9Z,12Z,15Z)/18:2(9Z,12Z)/20:4(8Z,11Z,14Z,17Z)); TG(18:4(6Z,9Z,12Z,15Z)/18:2(9Z,12Z)/20:5(5Z,8Z,11Z,14Z,17Z)); TG(18:4(6Z,9Z,12Z,15Z)/18:2(9Z,12Z)/22:5(7Z,10Z,13Z,16Z,19Z)); TG(18:4(6Z,9Z,12Z,15Z)/18:2(9Z,12Z)/22:6(4Z,7Z,10Z,13Z,16Z,19Z)); TG(18:4(6Z,9Z,12Z,15Z)/18:2(9Z,12Z)/O-18:0); TG(18:4(6Z,9Z,12Z,15Z)/18:3(6Z,9Z,12Z)/18:4(6Z,9Z,12Z,15Z)); TG(18:4(6Z,9Z,12Z,15Z)/18:3(6Z,9Z,12Z)/20:4(8Z,11Z,14Z,17Z)); TG(18:4(6Z,9Z,12Z,15Z)/18:3(6Z,9Z,12Z)/20:5(5Z,8Z,11Z,14Z,17Z)); TG(18:4(6Z,9Z,12Z,15Z)/18:3(6Z,9Z,12Z)/22:5(7Z,10Z,13Z,16Z,19Z)); TG(18:4(6Z,9Z,12Z,15Z)/18:3(6Z,9Z,12Z)/22:6(4Z,7Z,10Z,13Z,16Z,19Z)); TG(18:4(6Z,9Z,12Z,15Z)/18:3(6Z,9Z,12Z)/O-18:0); TG(18:4(6Z,9Z,12Z,15Z)/20:2n6/18:4(6Z,9Z,12Z,15Z)); TG(18:4(6Z,9Z,12Z,15Z)/20:2n6/20:4(8Z,11Z,14Z,17Z)); TG(18:4(6Z,9Z,12Z,15Z)/20:2n6/20:5(5Z,8Z,11Z,14Z,17Z)); TG(18:4(6Z,9Z,12Z,15Z)/20:2n6/22:5(7Z,10Z,13Z,16Z,19Z)); TG(18:4(6Z,9Z,12Z,15Z)/20:2n6/22:6(4Z,7Z,10Z,13Z,16Z,19Z)); TG(18:4(6Z,9Z,12Z,15Z)/20:2n6/O-18:0); TG(18:4(6Z,9Z,12Z,15Z)/20:3n6/18:4(6Z,9Z,12Z,15Z)); TG(18:4(6Z,9Z,12Z,15Z)/20:3n6/20:4(8Z,11Z,14Z,17Z)); TG(18:4(6Z,9Z,12Z,15Z)/20:3n6/20:5(5Z,8Z,11Z,14Z,17Z)); TG(18:4(6Z,9Z,12Z,15Z)/20:3n6/22:5(7Z,10Z,13Z,16Z,19Z)); TG(18:4(6Z,9Z,12Z,15Z)/20:3n6/22:6(4Z,7Z,10Z,13Z,16Z,19Z)); TG(18:4(6Z,9Z,12Z,15Z)/20:3n6/O-18:0); TG(18:4(6Z,9Z,12Z,15Z)/20:4(5Z,8Z,11Z,14Z)/18:4(6Z,9Z,12Z,15Z)); TG(18:4(6Z,9Z,12Z,15Z)/20:4(5Z,8Z,11Z,14Z)/20:4(8Z,11Z,14Z,17Z)); TG(18:4(6Z,9Z,12Z,15Z)/20:4(5Z,8Z,11Z,14Z)/20:5(5Z,8Z,11Z,14Z,17Z)); TG(18:4(6Z,9Z,12Z,15Z)/20:4(5Z,8Z,11Z,14Z)/22:5(7Z,10Z,13Z,16Z,19Z)); TG(18:4(6Z,9Z,12Z,15Z)/20:4(5Z,8Z,11Z,14Z)/22:6(4Z,7Z,10Z,13Z,16Z,19Z)); TG(18:4(6Z,9Z,12Z,15Z)/20:4(5Z,8Z,11Z,14Z)/O-18:0); TG(18:4(6Z,9Z,12Z,15Z)/22:2(13Z,16Z)/18:4(6Z,9Z,12Z,15Z)); TG(18:4(6Z,9Z,12Z,15Z)/22:2(13Z,16Z)/20:4(8Z,11Z,14Z,17Z)); TG(18:4(6Z,9Z,12Z,15Z)/22:2(13Z,16Z)/20:5(5Z,8Z,11Z,14Z,17Z)); TG(18:4(6Z,9Z,12Z,15Z)/22:2(13Z,16Z)/22:5(7Z,10Z,13Z,16Z,19Z)); TG(18:4(6Z,9Z,12Z,15Z)/22:2(13Z,16Z)/22:6(4Z,7Z,10Z,13Z,16Z,19Z)); TG(18:4(6Z,9Z,12Z,15Z)/22:2(13Z,16Z)/O-18:0); TG(18:4(6Z,9Z,12Z,15Z)/22:4(7Z,10Z,13Z,16Z)/18:4(6Z,9Z,12Z,15Z)); TG(18:4(6Z,9Z,12Z,15Z)/22:4(7Z,10Z,13Z,16Z)/20:4(8Z,11Z,14Z,17Z)); TG(18:4(6Z,9Z,12Z,15Z)/22:4(7Z,10Z,13Z,16Z)/20:5(5Z,8Z,11Z,14Z,17Z)); TG(18:4(6Z,9Z,12Z,15Z)/22:4(7Z,10Z,13Z,16Z)/22:5(7Z,10Z,13Z,16Z,19Z)); TG(18:4(6Z,9Z,12Z,15Z)/22:4(7Z,10Z,13Z,16Z)/22:6(4Z,7Z,10Z,13Z,16Z,19Z)); TG(18:4(6Z,9Z,12Z,15Z)/22:4(7Z,10Z,13Z,16Z)/O-18:0); TG(18:4(6Z,9Z,12Z,15Z)/22:5(4Z,7Z,10Z,13Z,16Z)/18:4(6Z,9Z,12Z,15Z)); TG(18:4(6Z,9Z,12Z,15Z)/22:5(4Z,7Z,10Z,13Z,16Z)/20:4(8Z,11Z,14Z,17Z)); TG(18:4(6Z,9Z,12Z,15Z)/22:5(4Z,7Z,10Z,13Z,16Z)/20:5(5Z,8Z,11Z,14Z,17Z)); TG(18:4(6Z,9Z,12Z,15Z)/22:5(4Z,7Z,10Z,13Z,16Z)/22:5(7Z,10Z,13Z,16Z,19Z)); TG(18:4(6Z,9Z,12Z,15Z)/22:5(4Z,7Z,10Z,13Z,16Z)/22:6(4Z,7Z,10Z,13Z,16Z,19Z)); TG(18:4(6Z,9Z,12Z,15Z)/22:5(4Z,7Z,10Z,13Z,16Z)/O-18:0); TG(18:4(6Z,9Z,12Z,15Z)/18:3(9Z,12Z,15Z)/18:4(6Z,9Z,12Z,15Z)); TG(18:4(6Z,9Z,12Z,15Z)/18:3(9Z,12Z,15Z)/20:4(8Z,11Z,14Z,17Z)); TG(18:4(6Z,9Z,12Z,15Z)/18:3(9Z,12Z,15Z)/20:5(5Z,8Z,11Z,14Z,17Z)); TG(18:4(6Z,9Z,12Z,15Z)/18:3(9Z,12Z,15Z)/22:5(7Z,10Z,13Z,16Z,19Z)); TG(18:4(6Z,9Z,12Z,15Z)/18:3(9Z,12Z,15Z)/22:6(4Z,7Z,10Z,13Z,16Z,19Z)); TG(18:4(6Z,9Z,12Z,15Z)/18:3(9Z,12Z,15Z)/O-18:0); TG(18:4(6Z,9Z,12Z,15Z)/18:4(6Z,9Z,12Z,15Z)/18:4(6Z,9Z,12Z,15Z)); TG(18:4(6Z,9Z,12Z,15Z)/18:4(6Z,9Z,12Z,15Z)/20:4(8Z,11Z,14Z,17Z)); TG(18:4(6Z,9Z,12Z,15Z)/18:4(6Z,9Z,12Z,15Z)/20:5(5Z,8Z,11Z,14Z,17Z)); TG(18:4(6Z,9Z,12Z,15Z)/18:4(6Z,9Z,12Z,15Z)/22:5(7Z,10Z,13Z,16Z,19Z)); TG(18:4(6Z,9Z,12Z,15Z)/18:4(6Z,9Z,12Z,15Z)/22:6(4Z,7Z,10Z,13Z,16Z,19Z)); TG(18:4(6Z,9Z,12Z,15Z)/18:4(6Z,9Z,12Z,15Z)/O-18:0); TG(18:4(6Z,9Z,12Z,15Z)/20:4(8Z,11Z,14Z,17Z)/18:4(6Z,9Z,12Z,15Z)); TG(18:4(6Z,9Z,12Z,15Z)/20:4(8Z,11Z,14Z,17Z)/20:4(8Z,11Z,14Z,17Z)); TG(18:4(6Z,9Z,12Z,15Z)/20:4(8Z,11Z,14Z,17Z)/20:5(5Z,8Z,11Z,14Z,17Z)); TG(18:4(6Z,9Z,12Z,15Z)/20:4(8Z,11Z,14Z,17Z)/22:5(7Z,10Z,13Z,16Z,19Z)); TG(18:4(6Z,9Z,12Z,15Z)/20:4(8Z,11Z,14Z,17Z)/22:6(4Z,7Z,10Z,13Z,16Z,19Z)); TG(18:4(6Z,9Z,12Z,15Z)/20:4(8Z,11Z,14Z,17Z)/O-18:0); TG(18:4(6Z,9Z,12Z,15Z)/20:5(5Z,8Z,11Z,14Z,17Z)/18:4(6Z,9Z,12Z,15Z)); TG(18:4(6Z,9Z,12Z,15Z)/20:5(5Z,8Z,11Z,14Z,17Z)/20:4(8Z,11Z,14Z,17Z)); TG(18:4(6Z,9Z,12Z,15Z)/20:5(5Z,8Z,11Z,14Z,17Z)/20:5(5Z,8Z,11Z,14Z,17Z)); TG(18:4(6Z,9Z,12Z,15Z)/20:5(5Z,8Z,11Z,14Z,17Z)/22:5(7Z,10Z,13Z,16Z,19Z)); TG(18:4(6Z,9Z,12Z,15Z)/20:5(5Z,8Z,11Z,14Z,17Z)/22:6(4Z,7Z,10Z,13Z,16Z,19Z)); TG(18:4(6Z,9Z,12Z,15Z)/20:5(5Z,8Z,11Z,14Z,17Z)/O-18:0); TG(18:4(6Z,9Z,12Z,15Z)/22:5(7Z,10Z,13Z,16Z,19Z)/18:4(6Z,9Z,12Z,15Z)); TG(18:4(6Z,9Z,12Z,15Z)/22:5(7Z,10Z,13Z,16Z,19Z)/20:4(8Z,11Z,14Z,17Z)); TG(18:4(6Z,9Z,12Z,15Z)/22:5(7Z,10Z,13Z,16Z,19Z)/20:5(5Z,8Z,11Z,14Z,17Z)); TG(18:4(6Z,9Z,12Z,15Z)/22:5(7Z,10Z,13Z,16Z,19Z)/22:5(7Z,10Z,13Z,16Z,19Z)); TG(18:4(6Z,9Z,12Z,15Z)/22:5(7Z,10Z,13Z,16Z,19Z)/22:6(4Z,7Z,10Z,13Z,16Z,19Z)); TG(18:4(6Z,9Z,12Z,15Z)/22:5(7Z,10Z,13Z,16Z,19Z)/O-18:0); TG(18:4(6Z,9Z,12Z,15Z)/22:6(4Z,7Z,10Z,13Z,16Z,19Z)/18:4(6Z,9Z,12Z,15Z)); TG(18:4(6Z,9Z,12Z,15Z)/22:6(4Z,7Z,10Z,13Z,16Z,19Z)/20:4(8Z,11Z,14Z,17Z)); TG(18:4(6Z,9Z,12Z,15Z)/22:6(4Z,7Z,10Z,13Z,16Z,19Z)/20:5(5Z,8Z,11Z,14Z,17Z)); TG(18:4(6Z,9Z,12Z,15Z)/22:6(4Z,7Z,10Z,13Z,16Z,19Z)/22:5(7Z,10Z,13Z,16Z,19Z)); TG(18:4(6Z,9Z,12Z,15Z)/22:6(4Z,7Z,10Z,13Z,16Z,19Z)/22:6(4Z,7Z,10Z,13Z,16Z,19Z)); TG(18:4(6Z,9Z,12Z,15Z)/22:6(4Z,7Z,10Z,13Z,16Z,19Z)/O-18:0); TG(18:4(6Z,9Z,12Z,15Z)/O-18:0/18:4(6Z,9Z,12Z,15Z)); TG(18:4(6Z,9Z,12Z,15Z)/O-18:0/20:4(8Z,11Z,14Z,17Z)); TG(18:4(6Z,9Z,12Z,15Z)/O-18:0/20:5(5Z,8Z,11Z,14Z,17Z)); TG(18:4(6Z,9Z,12Z,15Z)/O-18:0/22:5(7Z,10Z,13Z,16Z,19Z)); TG(18:4(6Z,9Z,12Z,15Z)/O-18:0/22:6(4Z,7Z,10Z,13Z,16Z,19Z)); TG(20:4(8Z,11Z,14Z,17Z)/14:0/20:4(8Z,11Z,14Z,17Z)); TG(20:4(8Z,11Z,14Z,17Z)/14:0/20:5(5Z,8Z,11Z,14Z,17Z)); TG(20:4(8Z,11Z,14Z,17Z)/14:0/22:5(7Z,10Z,13Z,16Z,19Z)); TG(20:4(8Z,11Z,14Z,17Z)/14:0/22:6(4Z,7Z,10Z,13Z,16Z,19Z)); TG(20:4(8Z,11Z,14Z,17Z)/14:0/O-18:0); TG(20:4(8Z,11Z,14Z,17Z)/15:0/20:4(8Z,11Z,14Z,17Z)); TG(20:4(8Z,11Z,14Z,17Z)/15:0/20:5(5Z,8Z,11Z,14Z,17Z)); TG(20:4(8Z,11Z,14Z,17Z)/15:0/22:5(7Z,10Z,13Z,16Z,19Z)); TG(20:4(8Z,11Z,14Z,17Z)/15:0/22:6(4Z,7Z,10Z,13Z,16Z,19Z)); TG(20:4(8Z,11Z,14Z,17Z)/15:0/O-18:0); TG(20:4(8Z,11Z,14Z,17Z)/16:0/20:4(8Z,11Z,14Z,17Z)); TG(20:4(8Z,11Z,14Z,17Z)/16:0/20:5(5Z,8Z,11Z,14Z,17Z)); TG(20:4(8Z,11Z,14Z,17Z)/16:0/22:5(7Z,10Z,13Z,16Z,19Z)); TG(20:4(8Z,11Z,14Z,17Z)/16:0/22:6(4Z,7Z,10Z,13Z,16Z,19Z)); TG(20:4(8Z,11Z,14Z,17Z)/16:0/O-18:0); TG(20:4(8Z,11Z,14Z,17Z)/18:0/20:4(8Z,11Z,14Z,17Z)); TG(20:4(8Z,11Z,14Z,17Z)/18:0/20:5(5Z,8Z,11Z,14Z,17Z)); TG(20:4(8Z,11Z,14Z,17Z)/18:0/22:5(7Z,10Z,13Z,16Z,19Z)); TG(20:4(8Z,11Z,14Z,17Z)/18:0/22:6(4Z,7Z,10Z,13Z,16Z,19Z)); TG(20:4(8Z,11Z,14Z,17Z)/18:0/O-18:0); TG(20:4(8Z,11Z,14Z,17Z)/20:0/20:4(8Z,11Z,14Z,17Z)); TG(20:4(8Z,11Z,14Z,17Z)/20:0/20:5(5Z,8Z,11Z,14Z,17Z)); TG(20:4(8Z,11Z,14Z,17Z)/20:0/22:5(7Z,10Z,13Z,16Z,19Z)); TG(20:4(8Z,11Z,14Z,17Z)/20:0/22:6(4Z,7Z,10Z,13Z,16Z,19Z)); TG(20:4(8Z,11Z,14Z,17Z)/20:0/O-18:0); TG(20:4(8Z,11Z,14Z,17Z)/22:0/20:4(8Z,11Z,14Z,17Z)); TG(20:4(8Z,11Z,14Z,17Z)/22:0/20:5(5Z,8Z,11Z,14Z,17Z)); TG(20:4(8Z,11Z,14Z,17Z)/22:0/22:5(7Z,10Z,13Z,16Z,19Z)); TG(20:4(8Z,11Z,14Z,17Z)/22:0/22:6(4Z,7Z,10Z,13Z,16Z,19Z)); TG(20:4(8Z,11Z,14Z,17Z)/22:0/O-18:0); TG(20:4(8Z,11Z,14Z,17Z)/24:0/20:4(8Z,11Z,14Z,17Z)); TG(20:4(8Z,11Z,14Z,17Z)/24:0/20:5(5Z,8Z,11Z,14Z,17Z)); TG(20:4(8Z,11Z,14Z,17Z)/24:0/22:5(7Z,10Z,13Z,16Z,19Z)); TG(20:4(8Z,11Z,14Z,17Z)/24:0/22:6(4Z,7Z,10Z,13Z,16Z,19Z)); TG(20:4(8Z,11Z,14Z,17Z)/24:0/O-18:0); TG(20:4(8Z,11Z,14Z,17Z)/14:1(9Z)/20:4(8Z,11Z,14Z,17Z)); TG(20:4(8Z,11Z,14Z,17Z)/14:1(9Z)/20:5(5Z,8Z,11Z,14Z,17Z)); TG(20:4(8Z,11Z,14Z,17Z)/14:1(9Z)/22:5(7Z,10Z,13Z,16Z,19Z)); TG(20:4(8Z,11Z,14Z,17Z)/14:1(9Z)/22:6(4Z,7Z,10Z,13Z,16Z,19Z)); TG(20:4(8Z,11Z,14Z,17Z)/14:1(9Z)/O-18:0); TG(20:4(8Z,11Z,14Z,17Z)/16:1(9Z)/20:4(8Z,11Z,14Z,17Z)); TG(20:4(8Z,11Z,14Z,17Z)/16:1(9Z)/20:5(5Z,8Z,11Z,14Z,17Z)); TG(20:4(8Z,11Z,14Z,17Z)/16:1(9Z)/22:5(7Z,10Z,13Z,16Z,19Z)); TG(20:4(8Z,11Z,14Z,17Z)/16:1(9Z)/22:6(4Z,7Z,10Z,13Z,16Z,19Z)); TG(20:4(8Z,11Z,14Z,17Z)/16:1(9Z)/O-18:0); TG(20:4(8Z,11Z,14Z,17Z)/18:1(11Z)/20:4(8Z,11Z,14Z,17Z)); TG(20:4(8Z,11Z,14Z,17Z)/18:1(11Z)/20:5(5Z,8Z,11Z,14Z,17Z)); TG(20:4(8Z,11Z,14Z,17Z)/18:1(11Z)/22:5(7Z,10Z,13Z,16Z,19Z)); TG(20:4(8Z,11Z,14Z,17Z)/18:1(11Z)/22:6(4Z,7Z,10Z,13Z,16Z,19Z)); TG(20:4(8Z,11Z,14Z,17Z)/18:1(11Z)/O-18:0); TG(20:4(8Z,11Z,14Z,17Z)/18:1(9Z)/20:4(8Z,11Z,14Z,17Z)); TG(20:4(8Z,11Z,14Z,17Z)/18:1(9Z)/20:5(5Z,8Z,11Z,14Z,17Z)); TG(20:4(8Z,11Z,14Z,17Z)/18:1(9Z)/22:5(7Z,10Z,13Z,16Z,19Z)); TG(20:4(8Z,11Z,14Z,17Z)/18:1(9Z)/22:6(4Z,7Z,10Z,13Z,16Z,19Z)); TG(20:4(8Z,11Z,14Z,17Z)/18:1(9Z)/O-18:0); TG(20:4(8Z,11Z,14Z,17Z)/20:1(11Z)/20:4(8Z,11Z,14Z,17Z)); TG(20:4(8Z,11Z,14Z,17Z)/20:1(11Z)/20:5(5Z,8Z,11Z,14Z,17Z)); TG(20:4(8Z,11Z,14Z,17Z)/20:1(11Z)/22:5(7Z,10Z,13Z,16Z,19Z)); TG(20:4(8Z,11Z,14Z,17Z)/20:1(11Z)/22:6(4Z,7Z,10Z,13Z,16Z,19Z)); TG(20:4(8Z,11Z,14Z,17Z)/20:1(11Z)/O-18:0); TG(20:4(8Z,11Z,14Z,17Z)/20:3(5Z,8Z,11Z)/20:4(8Z,11Z,14Z,17Z)); TG(20:4(8Z,11Z,14Z,17Z)/20:3(5Z,8Z,11Z)/20:5(5Z,8Z,11Z,14Z,17Z)); TG(20:4(8Z,11Z,14Z,17Z)/20:3(5Z,8Z,11Z)/22:5(7Z,10Z,13Z,16Z,19Z)); TG(20:4(8Z,11Z,14Z,17Z)/20:3(5Z,8Z,11Z)/22:6(4Z,7Z,10Z,13Z,16Z,19Z)); TG(20:4(8Z,11Z,14Z,17Z)/20:3(5Z,8Z,11Z)/O-18:0); TG(20:4(8Z,11Z,14Z,17Z)/22:1(13Z)/20:4(8Z,11Z,14Z,17Z)); TG(20:4(8Z,11Z,14Z,17Z)/22:1(13Z)/20:5(5Z,8Z,11Z,14Z,17Z)); TG(20:4(8Z,11Z,14Z,17Z)/22:1(13Z)/22:5(7Z,10Z,13Z,16Z,19Z)); TG(20:4(8Z,11Z,14Z,17Z)/22:1(13Z)/22:6(4Z,7Z,10Z,13Z,16Z,19Z)); TG(20:4(8Z,11Z,14Z,17Z)/22:1(13Z)/O-18:0); TG(20:4(8Z,11Z,14Z,17Z)/24:1(15Z)/20:4(8Z,11Z,14Z,17Z)); TG(20:4(8Z,11Z,14Z,17Z)/24:1(15Z)/20:5(5Z,8Z,11Z,14Z,17Z)); TG(20:4(8Z,11Z,14Z,17Z)/24:1(15Z)/22:5(7Z,10Z,13Z,16Z,19Z)); TG(20:4(8Z,11Z,14Z,17Z)/24:1(15Z)/22:6(4Z,7Z,10Z,13Z,16Z,19Z)); TG(20:4(8Z,11Z,14Z,17Z)/24:1(15Z)/O-18:0); TG(20:4(8Z,11Z,14Z,17Z)/18:2(9Z,12Z)/20:4(8Z,11Z,14Z,17Z)); TG(20:4(8Z,11Z,14Z,17Z)/18:2(9Z,12Z)/20:5(5Z,8Z,11Z,14Z,17Z)); TG(20:4(8Z,11Z,14Z,17Z)/18:2(9Z,12Z)/22:5(7Z,10Z,13Z,16Z,19Z)); TG(20:4(8Z,11Z,14Z,17Z)/18:2(9Z,12Z)/22:6(4Z,7Z,10Z,13Z,16Z,19Z)); TG(20:4(8Z,11Z,14Z,17Z)/18:2(9Z,12Z)/O-18:0); TG(20:4(8Z,11Z,14Z,17Z)/18:3(6Z,9Z,12Z)/20:4(8Z,11Z,14Z,17Z)); TG(20:4(8Z,11Z,14Z,17Z)/18:3(6Z,9Z,12Z)/20:5(5Z,8Z,11Z,14Z,17Z)); TG(20:4(8Z,11Z,14Z,17Z)/18:3(6Z,9Z,12Z)/22:5(7Z,10Z,13Z,16Z,19Z)); TG(20:4(8Z,11Z,14Z,17Z)/18:3(6Z,9Z,12Z)/22:6(4Z,7Z,10Z,13Z,16Z,19Z)); TG(20:4(8Z,11Z,14Z,17Z)/18:3(6Z,9Z,12Z)/O-18:0); TG(20:4(8Z,11Z,14Z,17Z)/20:2n6/20:4(8Z,11Z,14Z,17Z)); TG(20:4(8Z,11Z,14Z,17Z)/20:2n6/20:5(5Z,8Z,11Z,14Z,17Z)); TG(20:4(8Z,11Z,14Z,17Z)/20:2n6/22:5(7Z,10Z,13Z,16Z,19Z)); TG(20:4(8Z,11Z,14Z,17Z)/20:2n6/22:6(4Z,7Z,10Z,13Z,16Z,19Z)); TG(20:4(8Z,11Z,14Z,17Z)/20:2n6/O-18:0); TG(20:4(8Z,11Z,14Z,17Z)/20:3n6/20:4(8Z,11Z,14Z,17Z)); TG(20:4(8Z,11Z,14Z,17Z)/20:3n6/20:5(5Z,8Z,11Z,14Z,17Z)); TG(20:4(8Z,11Z,14Z,17Z)/20:3n6/22:5(7Z,10Z,13Z,16Z,19Z)); TG(20:4(8Z,11Z,14Z,17Z)/20:3n6/22:6(4Z,7Z,10Z,13Z,16Z,19Z)); TG(20:4(8Z,11Z,14Z,17Z)/20:3n6/O-18:0); TG(20:4(8Z,11Z,14Z,17Z)/20:4(5Z,8Z,11Z,14Z)/20:4(8Z,11Z,14Z,17Z)); TG(20:4(8Z,11Z,14Z,17Z)/20:4(5Z,8Z,11Z,14Z)/20:5(5Z,8Z,11Z,14Z,17Z)); TG(20:4(8Z,11Z,14Z,17Z)/20:4(5Z,8Z,11Z,14Z)/22:5(7Z,10Z,13Z,16Z,19Z)); TG(20:4(8Z,11Z,14Z,17Z)/20:4(5Z,8Z,11Z,14Z)/22:6(4Z,7Z,10Z,13Z,16Z,19Z)); TG(20:4(8Z,11Z,14Z,17Z)/20:4(5Z,8Z,11Z,14Z)/O-18:0); TG(20:4(8Z,11Z,14Z,17Z)/22:2(13Z,16Z)/20:4(8Z,11Z,14Z,17Z)); TG(20:4(8Z,11Z,14Z,17Z)/22:2(13Z,16Z)/20:5(5Z,8Z,11Z,14Z,17Z)); TG(20:4(8Z,11Z,14Z,17Z)/22:2(13Z,16Z)/22:5(7Z,10Z,13Z,16Z,19Z)); TG(20:4(8Z,11Z,14Z,17Z)/22:2(13Z,16Z)/22:6(4Z,7Z,10Z,13Z,16Z,19Z)); TG(20:4(8Z,11Z,14Z,17Z)/22:2(13Z,16Z)/O-18:0); TG(20:4(8Z,11Z,14Z,17Z)/22:4(7Z,10Z,13Z,16Z)/20:4(8Z,11Z,14Z,17Z)); TG(20:4(8Z,11Z,14Z,17Z)/22:4(7Z,10Z,13Z,16Z)/20:5(5Z,8Z,11Z,14Z,17Z)); TG(20:4(8Z,11Z,14Z,17Z)/22:4(7Z,10Z,13Z,16Z)/22:5(7Z,10Z,13Z,16Z,19Z)); TG(20:4(8Z,11Z,14Z,17Z)/22:4(7Z,10Z,13Z,16Z)/22:6(4Z,7Z,10Z,13Z,16Z,19Z)); TG(20:4(8Z,11Z,14Z,17Z)/22:4(7Z,10Z,13Z,16Z)/O-18:0); TG(20:4(8Z,11Z,14Z,17Z)/22:5(4Z,7Z,10Z,13Z,16Z)/20:4(8Z,11Z,14Z,17Z)); TG(20:4(8Z,11Z,14Z,17Z)/22:5(4Z,7Z,10Z,13Z,16Z)/20:5(5Z,8Z,11Z,14Z,17Z)); TG(20:4(8Z,11Z,14Z,17Z)/22:5(4Z,7Z,10Z,13Z,16Z)/22:5(7Z,10Z,13Z,16Z,19Z)); TG(20:4(8Z,11Z,14Z,17Z)/22:5(4Z,7Z,10Z,13Z,16Z)/22:6(4Z,7Z,10Z,13Z,16Z,19Z)); TG(20:4(8Z,11Z,14Z,17Z)/22:5(4Z,7Z,10Z,13Z,16Z)/O-18:0); TG(20:4(8Z,11Z,14Z,17Z)/18:3(9Z,12Z,15Z)/20:4(8Z,11Z,14Z,17Z)); TG(20:4(8Z,11Z,14Z,17Z)/18:3(9Z,12Z,15Z)/20:5(5Z,8Z,11Z,14Z,17Z)); TG(20:4(8Z,11Z,14Z,17Z)/18:3(9Z,12Z,15Z)/22:5(7Z,10Z,13Z,16Z,19Z)); TG(20:4(8Z,11Z,14Z,17Z)/18:3(9Z,12Z,15Z)/22:6(4Z,7Z,10Z,13Z,16Z,19Z)); TG(20:4(8Z,11Z,14Z,17Z)/18:3(9Z,12Z,15Z)/O-18:0); TG(20:4(8Z,11Z,14Z,17Z)/18:4(6Z,9Z,12Z,15Z)/20:4(8Z,11Z,14Z,17Z)); TG(20:4(8Z,11Z,14Z,17Z)/18:4(6Z,9Z,12Z,15Z)/20:5(5Z,8Z,11Z,14Z,17Z)); TG(20:4(8Z,11Z,14Z,17Z)/18:4(6Z,9Z,12Z,15Z)/22:5(7Z,10Z,13Z,16Z,19Z)); TG(20:4(8Z,11Z,14Z,17Z)/18:4(6Z,9Z,12Z,15Z)/22:6(4Z,7Z,10Z,13Z,16Z,19Z)); TG(20:4(8Z,11Z,14Z,17Z)/18:4(6Z,9Z,12Z,15Z)/O-18:0); TG(20:4(8Z,11Z,14Z,17Z)/20:4(8Z,11Z,14Z,17Z)/20:4(8Z,11Z,14Z,17Z)); TG(20:4(8Z,11Z,14Z,17Z)/20:4(8Z,11Z,14Z,17Z)/20:5(5Z,8Z,11Z,14Z,17Z)); TG(20:4(8Z,11Z,14Z,17Z)/20:4(8Z,11Z,14Z,17Z)/22:5(7Z,10Z,13Z,16Z,19Z)); TG(20:4(8Z,11Z,14Z,17Z)/20:4(8Z,11Z,14Z,17Z)/22:6(4Z,7Z,10Z,13Z,16Z,19Z)); TG(20:4(8Z,11Z,14Z,17Z)/20:4(8Z,11Z,14Z,17Z)/O-18:0); TG(20:4(8Z,11Z,14Z,17Z)/20:5(5Z,8Z,11Z,14Z,17Z)/20:4(8Z,11Z,14Z,17Z)); TG(20:4(8Z,11Z,14Z,17Z)/20:5(5Z,8Z,11Z,14Z,17Z)/20:5(5Z,8Z,11Z,14Z,17Z)); TG(20:4(8Z,11Z,14Z,17Z)/20:5(5Z,8Z,11Z,14Z,17Z)/22:5(7Z,10Z,13Z,16Z,19Z)); TG(20:4(8Z,11Z,14Z,17Z)/20:5(5Z,8Z,11Z,14Z,17Z)/22:6(4Z,7Z,10Z,13Z,16Z,19Z)); TG(20:4(8Z,11Z,14Z,17Z)/20:5(5Z,8Z,11Z,14Z,17Z)/O-18:0); TG(20:4(8Z,11Z,14Z,17Z)/22:5(7Z,10Z,13Z,16Z,19Z)/20:4(8Z,11Z,14Z,17Z)); TG(20:4(8Z,11Z,14Z,17Z)/22:5(7Z,10Z,13Z,16Z,19Z)/20:5(5Z,8Z,11Z,14Z,17Z)); TG(20:4(8Z,11Z,14Z,17Z)/22:5(7Z,10Z,13Z,16Z,19Z)/22:5(7Z,10Z,13Z,16Z,19Z)); TG(20:4(8Z,11Z,14Z,17Z)/22:5(7Z,10Z,13Z,16Z,19Z)/22:6(4Z,7Z,10Z,13Z,16Z,19Z)); TG(20:4(8Z,11Z,14Z,17Z)/22:5(7Z,10Z,13Z,16Z,19Z)/O-18:0); TG(20:4(8Z,11Z,14Z,17Z)/22:6(4Z,7Z,10Z,13Z,16Z,19Z)/20:4(8Z,11Z,14Z,17Z)); TG(20:4(8Z,11Z,14Z,17Z)/22:6(4Z,7Z,10Z,13Z,16Z,19Z)/20:5(5Z,8Z,11Z,14Z,17Z)); TG(20:4(8Z,11Z,14Z,17Z)/22:6(4Z,7Z,10Z,13Z,16Z,19Z)/22:5(7Z,10Z,13Z,16Z,19Z)); TG(20:4(8Z,11Z,14Z,17Z)/22:6(4Z,7Z,10Z,13Z,16Z,19Z)/22:6(4Z,7Z,10Z,13Z,16Z,19Z)); TG(20:4(8Z,11Z,14Z,17Z)/22:6(4Z,7Z,10Z,13Z,16Z,19Z)/O-18:0); TG(20:4(8Z,11Z,14Z,17Z)/O-18:0/20:4(8Z,11Z,14Z,17Z)); TG(20:4(8Z,11Z,14Z,17Z)/O-18:0/20:5(5Z,8Z,11Z,14Z,17Z)); TG(20:4(8Z,11Z,14Z,17Z)/O-18:0/22:5(7Z,10Z,13Z,16Z,19Z)); TG(20:4(8Z,11Z,14Z,17Z)/O-18:0/22:6(4Z,7Z,10Z,13Z,16Z,19Z)); TG(20:5(5Z,8Z,11Z,14Z,17Z)/14:0/20:5(5Z,8Z,11Z,14Z,17Z)); TG(20:5(5Z,8Z,11Z,14Z,17Z)/14:0/22:5(7Z,10Z,13Z,16Z,19Z)); TG(20:5(5Z,8Z,11Z,14Z,17Z)/14:0/22:6(4Z,7Z,10Z,13Z,16Z,19Z)); TG(20:5(5Z,8Z,11Z,14Z,17Z)/14:0/O-18:0); TG(20:5(5Z,8Z,11Z,14Z,17Z)/15:0/20:5(5Z,8Z,11Z,14Z,17Z)); TG(20:5(5Z,8Z,11Z,14Z,17Z)/15:0/22:5(7Z,10Z,13Z,16Z,19Z)); TG(20:5(5Z,8Z,11Z,14Z,17Z)/15:0/22:6(4Z,7Z,10Z,13Z,16Z,19Z)); TG(20:5(5Z,8Z,11Z,14Z,17Z)/15:0/O-18:0); TG(20:5(5Z,8Z,11Z,14Z,17Z)/16:0/20:5(5Z,8Z,11Z,14Z,17Z)); TG(20:5(5Z,8Z,11Z,14Z,17Z)/16:0/22:5(7Z,10Z,13Z,16Z,19Z)); TG(20:5(5Z,8Z,11Z,14Z,17Z)/16:0/22:6(4Z,7Z,10Z,13Z,16Z,19Z)); TG(20:5(5Z,8Z,11Z,14Z,17Z)/16:0/O-18:0); TG(20:5(5Z,8Z,11Z,14Z,17Z)/18:0/20:5(5Z,8Z,11Z,14Z,17Z)); TG(20:5(5Z,8Z,11Z,14Z,17Z)/18:0/22:5(7Z,10Z,13Z,16Z,19Z)); TG(20:5(5Z,8Z,11Z,14Z,17Z)/18:0/22:6(4Z,7Z,10Z,13Z,16Z,19Z)); TG(20:5(5Z,8Z,11Z,14Z,17Z)/18:0/O-18:0); TG(20:5(5Z,8Z,11Z,14Z,17Z)/20:0/20:5(5Z,8Z,11Z,14Z,17Z)); TG(20:5(5Z,8Z,11Z,14Z,17Z)/20:0/22:5(7Z,10Z,13Z,16Z,19Z)); TG(20:5(5Z,8Z,11Z,14Z,17Z)/20:0/22:6(4Z,7Z,10Z,13Z,16Z,19Z)); TG(20:5(5Z,8Z,11Z,14Z,17Z)/20:0/O-18:0); TG(20:5(5Z,8Z,11Z,14Z,17Z)/22:0/20:5(5Z,8Z,11Z,14Z,17Z)); TG(20:5(5Z,8Z,11Z,14Z,17Z)/22:0/22:5(7Z,10Z,13Z,16Z,19Z)); TG(20:5(5Z,8Z,11Z,14Z,17Z)/22:0/22:6(4Z,7Z,10Z,13Z,16Z,19Z)); TG(20:5(5Z,8Z,11Z,14Z,17Z)/22:0/O-18:0); TG(20:5(5Z,8Z,11Z,14Z,17Z)/24:0/20:5(5Z,8Z,11Z,14Z,17Z)); TG(20:5(5Z,8Z,11Z,14Z,17Z)/24:0/22:5(7Z,10Z,13Z,16Z,19Z)); TG(20:5(5Z,8Z,11Z,14Z,17Z)/24:0/22:6(4Z,7Z,10Z,13Z,16Z,19Z)); TG(20:5(5Z,8Z,11Z,14Z,17Z)/24:0/O-18:0); TG(20:5(5Z,8Z,11Z,14Z,17Z)/14:1(9Z)/20:5(5Z,8Z,11Z,14Z,17Z)); TG(20:5(5Z,8Z,11Z,14Z,17Z)/14:1(9Z)/22:5(7Z,10Z,13Z,16Z,19Z)); TG(20:5(5Z,8Z,11Z,14Z,17Z)/14:1(9Z)/22:6(4Z,7Z,10Z,13Z,16Z,19Z)); TG(20:5(5Z,8Z,11Z,14Z,17Z)/14:1(9Z)/O-18:0); TG(20:5(5Z,8Z,11Z,14Z,17Z)/16:1(9Z)/20:5(5Z,8Z,11Z,14Z,17Z)); TG(20:5(5Z,8Z,11Z,14Z,17Z)/16:1(9Z)/22:5(7Z,10Z,13Z,16Z,19Z)); TG(20:5(5Z,8Z,11Z,14Z,17Z)/16:1(9Z)/22:6(4Z,7Z,10Z,13Z,16Z,19Z)); TG(20:5(5Z,8Z,11Z,14Z,17Z)/16:1(9Z)/O-18:0); TG(20:5(5Z,8Z,11Z,14Z,17Z)/18:1(11Z)/20:5(5Z,8Z,11Z,14Z,17Z)); TG(20:5(5Z,8Z,11Z,14Z,17Z)/18:1(11Z)/22:5(7Z,10Z,13Z,16Z,19Z)); TG(20:5(5Z,8Z,11Z,14Z,17Z)/18:1(11Z)/22:6(4Z,7Z,10Z,13Z,16Z,19Z)); TG(20:5(5Z,8Z,11Z,14Z,17Z)/18:1(11Z)/O-18:0); TG(20:5(5Z,8Z,11Z,14Z,17Z)/18:1(9Z)/O-18:0); TG(20:5(5Z,8Z,11Z,14Z,17Z)/20:1(11Z)/20:5(5Z,8Z,11Z,14Z,17Z)); TG(20:5(5Z,8Z,11Z,14Z,17Z)/20:1(11Z)/22:5(7Z,10Z,13Z,16Z,19Z)); TG(20:5(5Z,8Z,11Z,14Z,17Z)/20:1(11Z)/22:6(4Z,7Z,10Z,13Z,16Z,19Z)); TG(20:5(5Z,8Z,11Z,14Z,17Z)/20:1(11Z)/O-18:0); TG(20:5(5Z,8Z,11Z,14Z,17Z)/20:3(5Z,8Z,11Z)/20:5(5Z,8Z,11Z,14Z,17Z)); TG(20:5(5Z,8Z,11Z,14Z,17Z)/20:3(5Z,8Z,11Z)/22:5(7Z,10Z,13Z,16Z,19Z)); TG(20:5(5Z,8Z,11Z,14Z,17Z)/20:3(5Z,8Z,11Z)/22:6(4Z,7Z,10Z,13Z,16Z,19Z)); TG(20:5(5Z,8Z,11Z,14Z,17Z)/20:3(5Z,8Z,11Z)/O-18:0); TG(20:5(5Z,8Z,11Z,14Z,17Z)/22:1(13Z)/20:5(5Z,8Z,11Z,14Z,17Z))

Protein: Hormone-sensitive lipase (gene LIPE, UniProt Q05469, HMDBP00531, locus 19q13.2); also called HSL (part 27 of 28)